Drug metabolism in Bacillus thuringiensis serovar thuringiensis str IS5056
Subsystem of AGORA2 Bacillus thuringiensis serovar thuringiensis str IS5056, a genome-scale metabolic model of Bacillus thuringiensis serovar thuringiensis str IS5056, version 2.01. It holds 8 reactions and 9 genes.

reaction | equation | compartment | EC | gene rule | PMID
5-aminosalicylic acid acetylation | 5-Aminosalicylic Acid (Mesalamine) + Acetyl-CoA → N-Acetyl-5-Aminosalicylic Acid + CoA | cytosol | - | 1286404.3.2775_48.peg or 1286404.3.3502_48.peg | -
Glycerone Phosphate Phosphohydrolase (Fostamatinib) | O2 [extracellular space] + R788 (Fostamatinib) [extracellular space] → CO2 [extracellular space] + H+ [cytosol] + phosphate [cytosol] + R406 [extracellular space] | several | - | 1286404.3.3065.peg or 1286404.3.4466.peg | -
Chloramphenicol Microbiota nitroreduction | Chloramphenicol + H+ + NADPH ⇌ H2O + NADP+ + Nitrosochloramphenicol | cytosol | - | 1286404.3.3089.peg or 1286404.3.3329.peg | -
Clonazepam Microbiota nitroreduction | Clonazepam + 3 H+ + 3 NADPH ⇌ 7-Aminoclonazepam + 2 H2O + 3 NADP+ | cytosol | - | 1286404.3.3089.peg or 1286404.3.3329.peg | -
Cytidine Deaminase (Gemcitabine) | Gemcitabine + H2O + H+ → 2,2-Difluorodeoxyuridine + Ammonium | cytosol | - | 1286404.3.1808.peg or 1286404.3.4420.peg | -
Cytosine Deaminase (5-Fluorocytosine) | 5-Fluorocytosine + H2O + H+ → 5-Fluorouracil + Ammonium | cytosol | - | 1286404.3.4628.peg | -
5-aminosalicylic acid acetylation | Acetyl-CoA + Isoniazid ⇌ N-Acetylisoniazid + CoA | cytosol | - | 1286404.3.2775_48.peg or 1286404.3.3502_48.peg | -
Nitrazepam Microbiota nitroreduction | 3 H+ + 3 NADPH + Nitrazepam, Benzalin, Neozepam ⇌ 7-Amino Nitrozepam + 2 H2O + 3 NADP+ | cytosol | - | 1286404.3.3089.peg or 1286404.3.3329.peg | -

Genes: 1286404.3.2775_48.peg, 1286404.3.3502_48.peg, 1286404.3.3065.peg, 1286404.3.4466.peg, 1286404.3.3089.peg, 1286404.3.3329.peg, 1286404.3.1808.peg, 1286404.3.4420.peg, 1286404.3.4628.peg